SK_MEL_28_Zielinski_2017_core (PhysiCelldFBA/dfba_sbml_models): genome-scale metabolic model of Homo sapiens
File SK_MEL_28_Zielinski_2017_core.sbml in the GitHub repository PhysiCelldFBA/dfba_sbml_models.

The model has 382 reactions, 360 metabolites and 414 genes. Metabolites by compartment: cytosol 186, mitochondrion 89, extracellular space 34, endoplasmic reticulum 29, peroxisome 21, t 1.
The model file names no subsystems; reactions are grouped by the subsystem or pathway that their identifiers have in BiGG, VMH, KEGG or MetaCyc, so a group may be only a fragment of its pathway.

Subsystems (reactions, genes):
- Transport, extracellular: 38, 52
- Exchange and demand reactions: 35, 0
- Transport, Mitochondrial: 27, 22
- Valine, leucine, and isoleucine metabolism: 21, 22
- Reactions with no subsystem: 21, 15
- Nucleotide Salvage Pathway: 17, 14
- Cholesterol metabolism: 15, 14
- Purine and Pyrimidine Biosynthesis: 14, 12
- Tryptophan metabolism: 12, 13
- Transport, Peroxisomal: 12, 0
- Glycerophospholipid metabolism: 12, 15
- Glycolysis / Gluconeogenesis: 12, 41
- Transport, Endoplasmic Reticular: 11, 0
- Citric Acid Cycle: 10, 18
- Urea cycle/amino group metabolism: 8, 6
- Pentose phosphate pathway: 8, 9
- Transport: 7, 16
- Lysine metabolism: 6, 7
- Steroid biosynthesis: 6, 7
- Sphingolipid metabolism: 5, 5
- Alanine and Aspartate Metabolism: 5, 6
- R Group Synthesis: 5, 0
- Folate Metabolism: 5, 6
- Oxidative Phosphorylation: 5, 56
- Tyrosine metabolism: 4, 4
- Triacylglycerol Synthesis: 4, 11
- Arginine and proline metabolism: 4, 4
- Glutamate metabolism: 4, 6
- Fatty acid elongation: 4, 2
- Glycine, serine and threonine metabolism: 4, 5
- Glycine and Serine Metabolism: 4, 5
- Starch and sucrose metabolism: 3, 5
- Tetrahydrobiopterin: 2, 2
- Fatty acid oxidation: 2, 3
- Anaplerotic Reactions: 2, 2
- Pyruvate metabolism: 2, 3
- Nucleotides: 2, 2
- Transport, mitochondria: 2, 0
- Exchange/demand reaction: 1, 0
- Propanoate metabolism: 1, 1
- Membrane Lipid Metabolism: 1, 2
- IMP Biosynthesis: 1, 1
- Fatty Acid Metabolism: 1, 1
- Cofactor and Prosthetic Group Biosynthesis: 1, 1
- Pyrimidine Biosynthesis: 1, 1
- Fatty acid synthesis: 1, 4
- Fatty acid activation: 1, 1
- Methane metabolism: 1, 1
- Proline Metabolism: 1, 0
- Galactose metabolism: 1, 1
- Nitrogen metabolism: 1, 9
- Cell Envelope Biosynthesis: 1, 2
- Inositol phosphate metabolism: 1, 1
- Alternate Carbon Metabolism: 1, 2
- Tyr, Phe, Trp Biosynthesis: 1, 1
- Transport, Glycosomal: 1, 0
- Purine synthesis: 1, 1
- Histidine metabolism: 1, 3
- Tyrosine, Tryptophan, and Phenylalanine Metabolism: 1, 1
- Biomass and maintenance functions: 1, 0

Biomass reaction biomass_reaction: 0.587929 L-Alanine [cytosol] + 0.38028 L-Arginine [cytosol] + 0.323313 L-Asparagine [cytosol] + 0.261396 L-Aspartate [cytosol] + 35 ATP [cytosol] + 0.000616014 cardiolipin (homo sapiens) [cytosol] + 0.032994 CTP [cytosol] + 0.00101854 diacylglycerol (homo sapiens) [cytosol] + 0.0272161 dATP [cytosol] + 0.0182649 dCTP [cytosol] + 0.0182247 dGTP [cytosol] + 0.0271952 dTTP [cytosol] + 0.319051 L-Glutamine [cytosol] + 0.387401 L-Glutamate [cytosol] + 0.504294 Glycine [cytosol] + 0.0340242 glycogen, structure 2 (glycogenin-1,6-{7[1,4-Glc], 4[1,4-Glc]}) [cytosol] + 0.0552283 GTP [cytosol] + 35 H2O [cytosol] + 0.00818378 Hexadecanoate (n-C16:0) [cytosol] + 0.00327166 Hexadecenoate (n-C16:1) [cytosol] + 0.319813 L-Isoleucine [cytosol] + 0.548692 L-Leucine [cytosol] + 0.00243773 lysophosphatidylcholine (homo sapiens) [cytosol] + 0.552717 L-Lysine [cytosol] + 0.00143668 monoacylglycerol 2 (homo sapiens) [cytosol] + 0.00489539 octadecanoate (n-C18:0) [cytosol] + 0.0277148 octadecenoate (n-C18:1) [cytosol] + 0.0105041 phosphatidic acid (homo sapiens) [cytosol] + 0.0049497 phosphatidylinositol (homo sapiens) [cytosol] + 0.0225765 Phosphatidylcholine (homo sapiens) [cytosol] + 0.0179709 phosphatidylethanolamine (homo sapiens) [cytosol] + 0.170743 L-Phenylalanine [cytosol] + 0.00671859 phosphatidylserine (homo sapiens) [cytosol] + 0.385852 L-Serine [cytosol] + 0.0100805 sphingomyelin (homo sapiens) [cytosol] + 0.378004 L-Threonine [cytosol] + 0.0398475 L-Tryptophan [cytosol] + 0.150141 L-Tyrosine [cytosol] + 0.0624873 UTP [cytosol] + 0.385554 L-Valine [cytosol] + 0.23785 L-Proline [mitochondrion] + 0.0287999 Cholesterol [endoplasmic reticulum] + 0.0245879 cholesterol ester [endoplasmic reticulum] => 35 ADP [cytosol] + 35 H+ [cytosol] + 35 Phosphate [cytosol]